AGORA 1.03 Campylobacter gracilis RM3268: Tetrahydrobiopterin metabolism
Organism: Campylobacter gracilis RM3268
3 reactions and 3 genes.

1. 6, 7-Dihydropteridine Reductase (DHPR), EC 1.5.1.34
   6,7-dihydrobiopterin + H+ + NADH -> NAD+ + 5,6,7,8-tetrahydrobiopterin  (cytosol)
   Genes: g.2260.peg.204 or g.2260.peg.1601

2. GTP Cyclohydrolase I (GTPCI), EC 3.5.4.16
   GTP + H2O -> 7,8-dihydroneopterin 3-triphosphate(4-) + Formate + H+  (cytosol)
   Genes: 553220.3.peg.1549

3. NADPH:6, 7-Dihydropteridine Oxidoreductase Ec:1.5.1.34 (r0398)
   6,7-dihydrobiopterin + H+ + NADPH -> NADP+ + 5,6,7,8-tetrahydrobiopterin  (cytosol)
   Genes: g.2260.peg.1601 or g.2260.peg.204

Genes: g.2260.peg.204, g.2260.peg.1601, 553220.3.peg.1549